L_lactis_NZ9000 (DriesClose/Validation-PaRMMoSaHN): pyrimidine deoxyribonucleotides dephosphorylation
Organism: an organism or community that the file does not name
15 reactions and 1 gene.

- H2O + NAD => 2 H+ + AMP + Nicotinamide ribonucleotide in the cytosol. NAD+ phosphohydrolase (EC 3.6.1.23, 3.6.1.9, 3.6.1.19), encoded by KDHFCO_01010.
- H2O + FAD => 2 H+ + AMP + FMN in the cytosol. FAD nucleotidohydrolase (EC 3.6.1.23, 3.6.1.9, 3.6.1.19), encoded by KDHFCO_01010.
- H2O + UDP-glucose => 2 H+ + UMP + Glucose-1-phosphate in the cytosol. UDP-glucose glucophosphohydrolase (EC 3.6.1.23, 3.6.1.9, 3.6.1.19), encoded by KDHFCO_01010.
- H2O + GTP => PPi + 2 H+ + GMP in the cytosol. GTP diphosphohydrolase (diphosphate-forming) (EC 3.6.1.23, 3.6.1.9, 3.6.1.19), encoded by KDHFCO_01010.
- H2O + 3-phosphoadenylylsulfate => 2 H+ + Adenosine 3-5-bisphosphate + Sulfate in the cytosol. 3'-phosphoadenylyl-sulfate sulfohydrolase (EC 3.6.1.23, 3.6.1.9, 3.6.1.19), encoded by KDHFCO_01010.
- H2O + UTP => PPi + 2 H+ + UMP in the cytosol. Uridine triphosphate pyrophosphohydrolase (EC 3.6.1.23, 3.6.1.9, 3.6.1.19), encoded by KDHFCO_01010.
- H2O + ITP => PPi + 2 H+ + IMP in the cytosol. Inosine 5'-triphosphate pyrophosphohydrolase (EC 3.6.1.23, 3.6.1.9, 3.6.1.19), encoded by KDHFCO_01010.
- H2O + dGTP => PPi + 2 H+ + dGMP in the cytosol. 2'-Deoxyguanosine 5'-triphosphate diphosphohydrolase (EC 3.6.1.23, 3.6.1.9, 3.6.1.19), encoded by KDHFCO_01010.
- H2O + dUTP => PPi + 2 H+ + dUMP in the cytosol. dUTP nucleotidohydrolase (EC 3.6.1.23, 3.6.1.9, 3.6.1.19), encoded by KDHFCO_01010.
- H2O + XTP => PPi + 2 H+ + XMP in the cytosol. XTP pyrophosphohydrolase (EC 3.6.1.23, 3.6.1.9, 3.6.1.19), encoded by KDHFCO_01010.
- H2O + Deamido-NAD => 2 H+ + AMP + Nicotinate ribonucleotide in the cytosol. Deamino-NAD+ nucleotidohydrolase (EC 3.6.1.23, 3.6.1.9, 3.6.1.19), encoded by KDHFCO_01010.
- H2O + Dephospho-CoA => 2 H+ + AMP + Phosphopantetheine in the cytosol. Dephospho-CoA nucleotidohydrolase (EC 3.6.1.23, 3.6.1.9, 3.6.1.19), encoded by KDHFCO_01010.
- H2O + dITP => PPi + 2 H+ + dIMP in the cytosol. 2'-Deoxyinosine-5'-triphosphate pyrophosphohydrolase (EC 3.6.1.23, 3.6.1.9, 3.6.1.19), encoded by KDHFCO_01010.
- H2O + Dinucleotide => 2 Mononucleotide in the cytosol. Dinucleotide nucleotidohydrolase (EC 3.6.1.23, 3.6.1.9, 3.6.1.19), encoded by KDHFCO_01010.
- H2O + 6-Thioinosine-5'-triphosphate => PPi + H+ + 6-Thioinosine 5'-monophosphate in the cytosol. inosine triphosphate pyrophosphatase (EC 3.6.1.23, 3.6.1.9, 3.6.1.19), encoded by KDHFCO_01010.